# Galactose metabolism - Salmonella enterica subsp. enterica serovar Paratyphi B
KEGG pathway spq00052
Organism: Salmonella enterica subsp. enterica serovar Paratyphi B (Prokaryotes > Bacteria > Enterobacteria > Salmonella)
The steps and any description are KEGG's general ones. This genome's genes are matched to them by orthology.
Class: Metabolism > Carbohydrate metabolism

[Galactose degradation, Leloir pathway, galactose => alpha-D-glucose-1P (module M00632, complete in this genome)]
1) D-Galactose <=> alpha-D-Galactose (R10619, EC 5.1.3.3). Catalysed by aldose 1-epimerase: SPAB_02748.
2) alpha-D-Galactose => alpha-D-Galactose 1-phosphate. ATP + alpha-D-Galactose <=> ADP + alpha-D-Galactose 1-phosphate (R01092, EC 2.7.1.6). Catalysed by galactokinase: SPAB_02747.
3) alpha-D-Galactose 1-phosphate + UDP-glucose <=> UDP-alpha-D-galactose + D-Glucose 1-phosphate. UDP-glucose + alpha-D-Galactose 1-phosphate <=> D-Glucose 1-phosphate + UDP-alpha-D-galactose (R00955, EC 2.7.7.12). Catalysed by UDPglucose--hexose-1-phosphate uridylyltransferase: SPAB_02746.
4) UDP-alpha-D-galactose <=> UDP-glucose. UDP-glucose <=> UDP-alpha-D-galactose (R00291, EC 5.1.3.2). Catalysed by UDP-glucose 4-epimerase: SPAB_02745.

[Galactonate degradation, De Ley-Doudoroff pathway, galactonate => glycerate-3P (module M00552, complete in this genome)]
1) D-Galactonate => 2-Dehydro-3-deoxy-D-galactonate. D-Galactonate <=> 2-Dehydro-3-deoxy-D-galactonate + H2O (R03033, EC 4.2.1.6). Catalysed by galactonate dehydratase: SPAB_04765.
2) 2-Dehydro-3-deoxy-D-galactonate => 2-Dehydro-3-deoxy-6-phospho-D-galactonate. ATP + 2-Dehydro-3-deoxy-D-galactonate <=> ADP + 2-Dehydro-3-deoxy-6-phospho-D-galactonate (R03387, EC 2.7.1.58). Catalysed by 2-dehydro-3-deoxygalactonokinase: SPAB_04767.
3) 2-Dehydro-3-deoxy-6-phospho-D-galactonate => D-Glyceraldehyde 3-phosphate. 2-Dehydro-3-deoxy-6-phospho-D-galactonate <=> Pyruvate + D-Glyceraldehyde 3-phosphate (R01064, EC 4.1.2.21). Catalysed by 2-dehydro-3-deoxyphosphogalactonate aldolase: SPAB_04766.
4) D-Glyceraldehyde 3-phosphate => 3-Phospho-D-glyceroyl phosphate. D-Glyceraldehyde 3-phosphate + Orthophosphate + NAD+ <=> 3-Phospho-D-glyceroyl phosphate + NADH + H+ (R01061, EC 1.2.1.12). Catalysed by glyceraldehyde 3-phosphate dehydrogenase (phosphorylating): SPAB_02056.
5) 3-Phospho-D-glyceroyl phosphate => 3-Phospho-D-glycerate. ATP + 3-Phospho-D-glycerate <=> ADP + 3-Phospho-D-glyceroyl phosphate (R01512, EC 2.7.2.3). Catalysed by phosphoglycerate kinase: SPAB_03827.

[Further reactions]
  UDP-alpha-D-galactose <=> UDP-alpha-D-galactofuranose (R00505, EC 5.4.99.9). Catalysed by UDP-galactopyranose mutase: SPAB_02814.
  D-Tagatose <=> D-Tagatose 6-phosphate. ATP + D-Tagatose <=> ADP + D-Tagatose 6-phosphate (R02927, EC 2.7.1.101). Catalysed by tagatose kinase: SPAB_04060.
  D-Tagatose 6-phosphate <=> D-Tagatose 1,6-bisphosphate. D-Tagatose 6-phosphate + ATP <=> D-Tagatose 1,6-bisphosphate + ADP (R03236, EC 2.7.1.11). Catalysed by 6-phosphofructokinase 1: SPAB_05034; 6-phosphofructokinase 2: SPAB_02014.
  D-Tagatose 1,6-bisphosphate <=> Glycerone phosphate + D-Glyceraldehyde 3-phosphate (R01069, EC 4.1.2.40). Catalysed by tagatose 1,6-diphosphate aldolase GatY/KbaY: SPAB_04063; D-tagatose-1,6-bisphosphate aldolase subunit GatZ/KbaZ: SPAB_04067.
  D-Tagatose 6-phosphate <=> D-Tagatose 1,6-bisphosphate. CTP + D-Tagatose 6-phosphate <=> CDP + D-Tagatose 1,6-bisphosphate (R03237, EC 2.7.1.11). Catalysed by 6-phosphofructokinase 1: SPAB_05034; 6-phosphofructokinase 2: SPAB_02014.
  D-Tagatose 6-phosphate <=> D-Tagatose 1,6-bisphosphate. UTP + D-Tagatose 6-phosphate <=> UDP + D-Tagatose 1,6-bisphosphate (R03238, EC 2.7.1.11). Catalysed by 6-phosphofructokinase 1: SPAB_05034; 6-phosphofructokinase 2: SPAB_02014.
  D-Tagatose 6-phosphate <=> D-Tagatose 1,6-bisphosphate. ITP + D-Tagatose 6-phosphate <=> IDP + D-Tagatose 1,6-bisphosphate (R03239, EC 2.7.1.11). Catalysed by 6-phosphofructokinase 1: SPAB_05034; 6-phosphofructokinase 2: SPAB_02014.
  Galactitol => Galactitol 1-phosphate. Galactitol + Protein N(pi)-phospho-L-histidine <=> Galactitol 1-phosphate + Protein histidine (R05570, EC 2.7.1.200). Catalysed by galactitol PTS system EIIA component: SPAB_01664, SPAB_04068, SPAB_04703; galactitol PTS system EIIB component: SPAB_01667, SPAB_04069, SPAB_04702; galactitol PTS system EIIC component: SPAB_01666, SPAB_04070, SPAB_04701.
  Galactitol 1-phosphate => D-Tagatose 6-phosphate. Galactitol 1-phosphate + NAD+ <=> D-Tagatose 6-phosphate + NADH + H+ (R05571, EC 1.1.1.251). Catalysed by galactitol-1-phosphate 5-dehydrogenase: SPAB_04071.
  D-Galactose <=> D-Tagatose (R13545, EC 5.3.1.4). Catalysed by L-arabinose isomerase: SPAB_00129.
  alpha-D-Glucose <=> alpha-D-Glucose 6-phosphate. ATP + alpha-D-Glucose <=> ADP + alpha-D-Glucose 6-phosphate (R01786, EC 2.7.1.2). Catalysed by glucokinase: SPAB_00557.
  alpha-D-Galactosyl-(1->3)-1D-myo-inositol <=> D-Galactose + myo-Inositol. alpha-D-Galactosyl-(1->3)-1D-myo-inositol + H2O <=> myo-Inositol + D-Galactose (R01194, EC 3.2.1.22). Catalysed by alpha-galactosidase: SPAB_05300.
  Raffinose => Sucrose. Raffinose + H2O <=> D-Galactose + Sucrose (R01103, EC 3.2.1.22). Catalysed by alpha-galactosidase: SPAB_05300.
  Sucrose => D-Glucose + D-Fructose. Sucrose + H2O <=> D-Fructose + D-Glucose (R00801, EC 3.2.1.20). Catalysed by alpha-glucosidase: SPAB_03186.
  Melibiose => D-Galactose + D-Glucose. Melibiose + H2O <=> D-Galactose + D-Glucose (R01101, EC 3.2.1.22). Catalysed by alpha-galactosidase: SPAB_05300.
  Stachyose => D-Galactose + Raffinose. Stachyose + H2O <=> Raffinose + D-Galactose (R03634, EC 3.2.1.22). Catalysed by alpha-galactosidase: SPAB_05300.
  D-Gal alpha 1->6D-Gal alpha 1->6D-Glucose => Melibiose + D-Galactose. D-Gal alpha 1->6D-Gal alpha 1->6D-Glucose + H2O <=> D-Galactose + Melibiose (R05549, EC 3.2.1.22). Catalysed by alpha-galactosidase: SPAB_05300.
  D-Glucose 1-phosphate <=> UDP-glucose. UTP + D-Glucose 1-phosphate <=> Diphosphate + UDP-glucose (R00289, EC 2.7.7.9). Catalysed by UTP--glucose-1-phosphate uridylyltransferase: SPAB_00932, SPAB_01489.
  D-Glucose 1-phosphate <=> alpha-D-Glucose 6-phosphate (R00959, EC 5.4.2.2). Catalysed by phosphoglucomutase: SPAB_02840.
  3-beta-D-Galactosyl-sn-glycerol <=> Glycerol + D-Galactose. 3-beta-D-Galactosyl-sn-glycerol + H2O <=> D-Galactose + Glycerol (R01104, EC 3.2.1.22). Catalysed by alpha-galactosidase: SPAB_05300.
  Epimelibiose <=> D-Mannose + D-Galactose. Epimelibiose + H2O <=> D-Mannose + D-Galactose (R01329, EC 3.2.1.22). Catalysed by alpha-galactosidase: SPAB_05300.
  Melibiitol <=> D-Sorbitol + D-Galactose. Melibiitol + H2O <=> D-Sorbitol + D-Galactose (R02926, EC 3.2.1.22). Catalysed by alpha-galactosidase: SPAB_05300.

[Modules complete in this genome]
  Galactonate degradation, De Ley-Doudoroff pathway, galactonate => glycerate-3P (M00552)
  Galactose degradation, Leloir pathway, galactose => alpha-D-glucose-1P (M00632)
  UDP-Gal biosynthesis, Gal => UDP-Gal (M00554)
  UDP-Galf biosynthesis, UDP-Glc => UDP-Galf (M01004)
